Pentose phosphate pathway - Porphyrobacter sp. CACIAM 03H1
KEGG pathway porc00030
Organism: Porphyrobacter sp. CACIAM 03H1 (Prokaryotes > Bacteria > Alphaproteobacteria > Porphyrobacter)
Genes are placed on KEGG's reference pathway by orthology. The organism may not use every step.
Only part of this genome's gene assignments is listed here.
Class: Metabolism > Carbohydrate metabolism

The pentose phosphate pathway is a process of glucose turnover that produces NADPH as reducing equivalents and pentoses as essential parts of nucleotides. There are two different phases in the pathway. One is irreversible oxidative phase in which glucose-6P is converted to ribulose-5P by oxidative decarboxylation, and NADPH is generated. The other is reversible non-oxidative phase in which phosphorylated sugars are interconverted to generate xylulose-5P, ribulose-5P, and ribose-5P. Phosphoribosyl pyrophosphate (PRPP) formed from ribose-5P is an activated compound used in the biosynthesis of histidine and purine/pyrimidine nucleotides. This pathway map also shows the Entner-Doudoroff pathway where 6-P-gluconate is dehydrated and then cleaved into pyruvate and glyceraldehyde-3P.

Pentose phosphate pathway, non-oxidative phase, fructose-6P => ribose-5P (module M00007, complete in this genome)
Step 1: D-Fructose 6-phosphate + D-Glyceraldehyde 3-phosphate <=> D-Erythrose 4-phosphate + D-Xylulose 5-phosphate (R01067, EC 2.2.1.1). Catalysed by transketolase: tkt (CBR61_09735).
Step 2: D-Erythrose 4-phosphate + D-Fructose 6-phosphate <=> Sedoheptulose 7-phosphate + D-Glyceraldehyde 3-phosphate. Sedoheptulose 7-phosphate + D-Glyceraldehyde 3-phosphate <=> D-Erythrose 4-phosphate + D-Fructose 6-phosphate (R08575, EC 2.2.1.2). Catalysed by transaldolase: fsa (CBR61_13325).
Step 3: Sedoheptulose 7-phosphate + D-Glyceraldehyde 3-phosphate <=> D-Ribose 5-phosphate + D-Xylulose 5-phosphate (R01641, EC 2.2.1.1). Catalysed by transketolase: tkt.
Step 4: D-Xylulose 5-phosphate <=> D-Ribulose 5-phosphate. Reaction R01529.
Step 5: D-Ribulose 5-phosphate <=> D-Ribose 5-phosphate. Reaction R01056.

Entner-Doudoroff pathway, glucose-6P => glyceraldehyde-3P + pyruvate (module M00008, complete in this genome)
Step 1: beta-D-Glucose 6-phosphate => D-Glucono-1,5-lactone 6-phosphate. beta-D-Glucose 6-phosphate + NADP+ <=> D-Glucono-1,5-lactone 6-phosphate + NADPH + H+ (R02736, EC 1.1.1.363, 1.1.1.49). Catalysed by glucose-6-phosphate 1-dehydrogenase: zwf (CBR61_05885).
Step 2: D-Glucono-1,5-lactone 6-phosphate => 6-Phospho-D-gluconate. Reaction R02035.
Step 3: 6-Phospho-D-gluconate => 2-Dehydro-3-deoxy-6-phospho-D-gluconate. Reaction R02036.
Step 4: 2-Dehydro-3-deoxy-6-phospho-D-gluconate <=> D-Glyceraldehyde 3-phosphate + Pyruvate (R05605, EC 4.1.2.14). Catalysed by 2-dehydro-3-deoxyphosphogluconate aldolase / (4S)-4-hydroxy-2-oxoglutarate aldolase: CBR61_05875.

Further reactions
- beta-D-Glucose 6-phosphate => D-Glucono-1,5-lactone 6-phosphate. beta-D-Glucose 6-phosphate + NAD+ <=> D-Glucono-1,5-lactone 6-phosphate + NADH + H+ (R10907, EC 1.1.1.363). Catalysed by glucose-6-phosphate 1-dehydrogenase: zwf.
- D-Fructose 1,6-bisphosphate => D-Fructose 6-phosphate. D-Fructose 1,6-bisphosphate + H2O <=> D-Fructose 6-phosphate + Orthophosphate (R00762, EC 3.1.3.11). Catalysed by fructose-1,6-bisphosphatase II / sedoheptulose-1,7-bisphosphatase: glpX (CBR61_00510).
- D-Glucono-1,5-lactone => D-Gluconic acid. D-Glucono-1,5-lactone + H2O <=> D-Gluconic acid (R01519, EC 3.1.1.17). Catalysed by gluconolactonase: CBR61_04990.

Modules complete in this genome
- Pentose phosphate pathway, non-oxidative phase, fructose-6P => ribose-5P (M00007)
- Entner-Doudoroff pathway, glucose-6P => glyceraldehyde-3P + pyruvate (M00008)
